A KEGG organism pathway
Organism: Corynebacterium diphtheriae HC04 (Prokaryotes > Bacteria > Actinomycetota > Corynebacterium)
Derived from the reference map by orthology, which does not show that the pathway is active here.

Genes
* ppiA (CDHC04_0022): peptidyl-prolyl cis-trans isomerase [K03767; EC 5.2.1.8]

Name of this pathway: Viral life cycle - HIV-1 - Corynebacterium diphtheriae HC04
KEGG pathway cda03250
Class: Genetic Information Processing > Information processing in viruses
